One subsystem of AGORA2 Streptococcus agalactiae CCUG 49086, a genome-scale metabolic model of Streptococcus agalactiae CCUG 49086, version 2.01: 4 reactions and 3 genes.

- Dimethylallyl diphosphate + Isopentenyl diphosphate -> Geranyl diphosphate + Diphosphate in the cytosol. Dimethylallyltranstransferase (EC 2.5.1.1), encoded by unknown genes and SAG0078_RS118975 and unknown gene.
- Geranyl diphosphate + Isopentenyl diphosphate -> Farnesyl diphosphate + Diphosphate in the cytosol. Geranyltranstransferase (EC 2.5.1.10), encoded by unknown genes and SAG0078_RS118975) or SAG0078_RS118975.
- Farnesyl diphosphate + Isopentenyl diphosphate -> 2-trans,6-trans,10-trans-geranylgeranyl diphosphate(3-) + Diphosphate in the cytosol. Farnesyltranstransferase (EC 2.5.1.29), encoded by SAG0078_RS113995.
- Farnesyl diphosphate + Isopentenyl diphosphate -> Diphosphate + trans,trans,cis-Geranylgeranyl diphosphate in the cytosol. Farnesyltranstransferase (Trans, Trans, Cis-Geranylgeranyl Diphosphate-Generating) (EC 2.5.1.-), encoded by SAG0078_RS114835.

Subsystem: Cholesterol metabolism